Pathway: Acarbose and validamycin biosynthesis - Thermomonas sp. XSG
KEGG pathway thex00525
Organism: Thermomonas sp. XSG (Prokaryotes > Bacteria > other Gammaproteobacteria > Thermomonas)
Genes are placed on KEGG's reference pathway by orthology. The organism may not use every step.
Only part of this genome's gene assignments is listed here.
Class: Metabolism > Biosynthesis of other secondary metabolites

## Reactions
* D-Glucose 1-phosphate => dTDP-glucose. dTTP + D-Glucose 1-phosphate <=> Diphosphate + dTDP-glucose (R02328, EC 2.7.7.24). Catalysed by glucose-1-phosphate thymidylyltransferase: rfbA (ICG51_000626).
* dTDP-glucose => dTDP-4-oxo-6-deoxy-D-glucose. dTDP-glucose <=> dTDP-4-oxo-6-deoxy-D-glucose + H2O (R06513, EC 4.2.1.46). Catalysed by dTDP-glucose 4,6-dehydratase: rfbB (ICG51_000627).
